Results_151012_ethanol_0.25_iMM904_NADcorrected_1127_FTHFLm_YPEtoh_g_m_n_c (tlawrence3/Tasmanian-Devil): Pentose phosphate pathway
Organism: Saccharomyces cerevisiae S288C
9 reactions and 13 genes.
The model file names no subsystems; reactions are grouped by the subsystem or pathway that their identifiers have in BiGG, VMH, KEGG or MetaCyc, so a group may be only a fragment of its pathway.

reaction | equation | compartment | EC | gene rule | PMID
R_G6PDH2 | D Glucose 6 phosphate => 6 phospho D glucono 1 5 lactone | cytosol | - | ZWF1 | -
R_PGL: 6-phosphogluconolactonase | 6 phospho D glucono 1 5 lactone => 6 Phospho D gluconate | cytosol | 3.1.1.31 | SOL1 or SOL3 or SOL4 or SOL2 | -
R_GND: Phosphogluconate dehydrogenase | 6 Phospho D gluconate => CO2 + D Ribulose 5 phosphate | cytosol | 1.1.1.351, 1.1.1.44 | GND2 or GND1 | -
R_RPE: Ribulose 5-phosphate 3-epimerase | D Ribulose 5 phosphate <=> D Xylulose 5 phosphate | cytosol | 5.1.3.1 | RPE1 | -
R_TKT1: Transketolase | alpha D Ribose 5 phosphate + D Xylulose 5 phosphate <=> Glyceraldehyde 3 phosphate + Sedoheptulose 7 phosphate | cytosol | 2.2.1.1 | TKL2 or TKL1 | -
R_TALA: Transaldolase | Glyceraldehyde 3 phosphate + Sedoheptulose 7 phosphate <=> D Erythrose 4 phosphate + D Fructose 6 phosphate | cytosol | 2.2.1.2 | TAL1 or NQM1 | -
R_TKT2: Transketolase | D Erythrose 4 phosphate + D Xylulose 5 phosphate <=> D Fructose 6 phosphate + Glyceraldehyde 3 phosphate | cytosol | 2.2.1.1 | TKL1 or TKL2 | -
R_RPI: Ribose-5-phosphate isomerase | alpha D Ribose 5 phosphate <=> D Ribulose 5 phosphate | cytosol | 5.3.1.6 | RKI1 | -
R_G6PDH2er: Glucose 6 phosphate dehydrogenase  endoplasmic reticulum | D Glucose 6 phosphate => 6 phospho D glucono 1 5 lactone | endoplasmic reticulum | 1.1.1.363, 1.1.1.49 | - | -